479437.5 (emmamglass/PATHGENN): Phenylalanine, tyrosine and tryptophan biosynthesis
Organism: Eggerthella lenta DSM 2243
18 reactions and 17 genes.
The model file names no subsystems; reactions are grouped by the subsystem or pathway that their identifiers have in BiGG, VMH, KEGG or MetaCyc, so a group may be only a fragment of its pathway.
The model names genes by KEGG entries, such as ele:Elen_2551. These are probably homologs, not this organism's own genes.

1. shikimate:NAD+ 3-oxidoreductase (rxn04662_c), EC 1.1.1.-, 1.1.1.282
   Shikimate + NAD ⇌ 3-Dehydroshikimate + NADH + H+  (cytosol)
   Genes: ele:Elen_2551

2. Shikimate 5-Dehydrogenase (rxn27110_c), EC 1.1.1.25, 1.1.1.282
   NADP + Shikimate ⇌ NADPH + H+ + 3-Dehydroshikimate  (cytosol)
   Genes: ele:Elen_2551 or ptp:RCA23_c30470

3. 3-DEHYDROQUINATE-DEHYDRATASE-RXN (rxn30580_c), EC 4.2.1.10
   5-Dehydroquinate ⇌ H2O + 3-Dehydroshikimate  (cytosol)
   Genes: ele:Elen_2547

4. L-quinate:NADP+ 3-oxidoreductase (rxn04661_c), EC 1.1.1.282
   Quinate + NADP ⇌ 5-Dehydroquinate + NADPH + H+  (cytosol)
   Genes: ele:Elen_2551

5. L-Quinate:Nad+ 3-Oxidoreductase (rxn01363_c), EC 1.1.1.24, 1.1.1.282
   Quinate + NAD ⇌ 5-Dehydroquinate + NADH + H+  (cytosol)
   Genes: ele:Elen_2551

6. ATP:shikimate 3-phosphotransferase (rxn38710_c), EC 2.7.1.71
   ATP + Shikimate ⇌ 3-phosphoshikimate + ADP + H+  (cytosol)
   Genes: ele:Elen_0096 or ele:Elen_2549

7. 3-Phosphoshikimate 1-Carboxyvinyltransferase (rxn33166_c), EC 2.5.1.19
   Phosphoenolpyruvate + 3-phosphoshikimate → Phosphate + 5-O--1-Carboxyvinyl-3-phosphoshikimate  (cytosol)
   Genes: ele:Elen_1332

8. Chorismate Synthase (rxn32460_c), EC 4.2.3.5
   5-O--1-Carboxyvinyl-3-phosphoshikimate → Phosphate + Chorismate  (cytosol)
   Genes: ele:Elen_2550

9. Chorismate Mutase (rxn33299_c), EC 5.4.99.5
   Chorismate → Prephenate  (cytosol)
   Genes: eyy:EGYY_24650

10. Prephenate Dehydrogenase (rxn33078_c), EC 1.3.1.12
   Prephenate + NAD → NADH + CO2 + p-hydroxyphenylpyruvate  (cytosol)
   Genes: ele:Elen_1331

11. Prephenate Dehydratase (rxn33346_c), EC 4.2.1.51, 4.2.1.91
   H+ + Prephenate → H2O + CO2 + Phenylpyruvate  (cytosol)
   Genes: lne:FZC33_18180 or ele:Elen_1274 or stre:GZL_02586 or ful:C4N20_13790

12. ANS (rxn38043_c), EC 4.1.3.27
   L-Glutamine + Chorismate → Anthranilate + Pyruvate + L-Glutamate + H+  (cytosol)
   Genes: sen:SACE_5354

13. Chorismate Pyruvate-Lyase (Amino-Accepting; Anthranilate-Forming) (rxn32242_c), EC 4.1.3.27
   NH3 + Chorismate → H2O + Pyruvate + H+ + Anthranilate  (cytosol)
   Genes: sen:SACE_5354

14. L-Arogenate hydro-lyase (decarboxylating) (rxn19253_c), EC 4.2.1.51, 4.2.1.91
   Pretyrosine + H+ → H2O + CO2 + L-Phenylalanine  (cytosol)
   Genes: lne:FZC33_18180 or ele:Elen_1274 or stre:GZL_02586 or ful:C4N20_13790

15. (1S,2R)-1-C-(Indol-3-Yl)Glycerol 3-Phosphate D-Glyceraldehyde-3-Phosphate-Lyase (rxn33281_c), EC 4.1.2.8, 4.2.1.20
   Indoleglycerol phosphate ⇌ indol + Glyceraldehyde3-phosphate  (cytosol)
   Genes: ele:Elen_1225

16. L-Serine hydro-lyase (adding indoleglycerol-phosphate) (rxn30979_c), EC 4.2.1.122, 4.2.1.20
   L-Serine + indol → L-Tryptophan + H2O  (cytosol)
   Genes: ele:Elen_1225

17. Dahpsyn-Rxn.N (rxn38069_c), EC 2.5.1.54, 4.1.2.15
   H2O + Phosphoenolpyruvate + D-Erythrose4-phosphate → Phosphate + DAHP  (cytosol)
   Genes: ele:Elen_0948

18. 3-Dehydroquinate-Synthase-Rxn.D (rxn32559_c), EC 4.2.3.4
   DAHP → Phosphate + 5-Dehydroquinate  (cytosol)
   Genes: ele:Elen_2548

Genes: ele:Elen_2551, ptp:RCA23_c30470, ele:Elen_2547, ele:Elen_1331, ele:Elen_2550, ele:Elen_2548, ele:Elen_0096, ele:Elen_2549, lne:FZC33_18180, ele:Elen_1274, stre:GZL_02586, ful:C4N20_13790, ele:Elen_1225, eyy:EGYY_24650, ele:Elen_0948, sen:SACE_5354, ele:Elen_1332